One subsystem of AGORA 1.03 Lactobacillus helveticus DPC 4571, a genome-scale metabolic model of Lactobacillus helveticus DPC 4571: 7 reactions and 7 genes.

reaction | equation | compartment | EC | gene rule | PMID
Alanine Racemase | L-alanine ⇌ D-alanine | cytosol | 5.1.1.1 | 405566.17.peg.303 | -
D-alanine--D-alanine ligase (EC 6.3.2.4) | 2 D-alanine + ATP → ADP + D-Alanyl-D-alanine + proton + hydrogenphosphate | cytosol | - | 405566.17.peg.156 | -
Asparagine Synthase (Glutamine-Hydrolysing) | L-aspartate(1-) + ATP + L-glutamine + Water → AMP + L-asparagine + L-glutamate(1-) + proton + Diphosphate | cytosol | 6.3.5.4 | 405566.17.peg.177 | -
L-Asparagine Amidohydrolase / Cyanoamino Acid Metabolism / Nitrogen Metabolism Ec:3.5.1.1 Ec:3.5.1.38 | L-asparagine + Water → L-aspartate(1-) + Ammonium | cytosol | - | 405566.17.peg.1897 | -
asparagine synthetase | L-aspartate(1-) + ATP + Ammonium → AMP + L-asparagine + proton + Diphosphate | cytosol | 6.3.1.1, 6.3.5.4 | 405566.17.peg.2176 | -
L-aspartase | L-aspartate(1-) → Fumarate + Ammonium | cytosol | 4.3.1.1 | 405566.17.peg.961 | -
Aspartate Transaminase | 2-Oxoglutarate + L-aspartate(1-) ⇌ L-glutamate(1-) + Oxaloacetate | cytosol | 2.6.1.1 | 405566.17.peg.833 | -

Genes: 405566.17.peg.156, 405566.17.peg.303, 405566.17.peg.177, 405566.17.peg.2176, 405566.17.peg.961, 405566.17.peg.833, 405566.17.peg.1897

Subsystem: Alanine and aspartate metabolism